target_model_Cluster09_nrps_t1pks (kaist-sbml/gem): Glutathione metabolism
Organism: an organism or community that the file does not name
4 reactions and 18 genes.

1. RX:glutathione R-transferase
   Halide + R-S-Glutathione <=> RX + Reduced glutathione  (cytoplasm)
   Genes: SAP1_RS38420 or SAP1_RS18920 or SAP1_RS35070 or SAP1_RS32965 or SAP1_RS27995 or SAP1_RS05850 or SAP1_RS31900 or SAP1_RS31705

2. L-glutamate:L-cysteine gamma-ligase (ADP-forming)
   ADP + L-gamma-glutamyl-L-cysteinate(1-) + H+ + Phosphate <=> L-Cysteine + L-Glutamate + ATP  (cytoplasm)
   Genes: SAP1_RS37795

3. tryparedoxin:hydroperoxide oxidoreductase
   Tryparedoxin + ROOH <=> H2O + ROH + Tryparedoxin  (cytoplasm)
   Genes: SAP1_RS02685 or SAP1_RS32285 or SAP1_RS08695 or SAP1_RS17795 or SAP1_RS04425 or SAP1_RS34795 or SAP1_RS16795 or SAP1_RS08230 or SAP1_RS16800

4. trypanothione:hydroperoxide oxidoreductase
   ROH + H2O + Trypanothione <=> Trypanothione + ROOH  (cytoplasm)
   Genes: SAP1_RS02685 or SAP1_RS32285 or SAP1_RS08695 or SAP1_RS17795 or SAP1_RS04425 or SAP1_RS34795 or SAP1_RS16795 or SAP1_RS08230 or SAP1_RS16800

Genes: SAP1_RS38420, SAP1_RS18920, SAP1_RS35070, SAP1_RS32965, SAP1_RS27995, SAP1_RS05850, SAP1_RS31900, SAP1_RS31705, SAP1_RS02685, SAP1_RS32285, SAP1_RS08695, SAP1_RS17795, SAP1_RS04425, SAP1_RS34795, SAP1_RS16795, SAP1_RS08230, SAP1_RS16800, SAP1_RS37795